SPHINGOLIPID METABOLISM in an organism or community that the file does not name
Subsystem of reduced_model_S24 (LewisLabUCSD/iCHO3K), a genome-scale metabolic model of an organism or community that the file does not name. It holds 65 reactions and 107 genes.

- galactosyl glucosyl ceramide + udpgalactose -> H+ + udp c9h11n2o12p2 + trihexosyl ceramide in the cytosol. Lactosylceramide 4-alpha-galactosyltransferase, encoded by A4galt.
- h2o + n-acylsphingosine -> r total + sphingosine cytosol in the endoplasmic reticulum. Alkaline Ceramidase 1 (Acer1) Or Alkaline Ceramidase 3 (Acer3), encoded by Acer1 or Acer3.
- h2o + dihydroceramide -> r total + sphinganine in the Golgi apparatus. Alkaline Ceramidase 2 (Acer2) Or Alkaline Ceramidase 3 (Acer3), encoded by Acer2 or Acer3.
- h2o + phytoceramide -> r total + phytosphingosine in the Golgi apparatus. Alkaline Ceramidase 3 (Acer3) Or Alkaline Ceramidase 2 (Acer2), encoded by Acer3 or Acer2.
- h2o + phytoceramide -> r total + phytosphingosine in the endoplasmic reticulum. Alkaline Ceramidase 3 (Acer3), encoded by Acer3.
- h2o + sulfatide galactocerebroside -> H+ + sulfate + d-galactosyl-n-acylsphingosine in the lysosome. Arylsulfatase A, encoded by Arsa.
- h2o + d-galactosyl-n-acylsphingosine -> d-galactose + n-acylsphingosine in the lysosome. Galactocerebrosidase, encoded by Galc.
- h2o + n-acylsphingosine -> rtotal c + sphingosine cytosol in the lysosome. N-acylsphingosine amidohydrolase, encoded by Asah1.
- udpgalactose + d-glucosyl-n-acylsphingosine -> H+ + udp c9h11n2o12p2 + galactosyl glucosyl ceramide in the Golgi apparatus. UDP-GlcNac:Betagal Beta-1, 3-N-Acetylglucosaminyltransferase 3, Golgi Apparatus, encoded by B3gnt3.
- udpgalactose + galactosyl glucosyl ceramide -> H+ + udp c9h11n2o12p2 + trihexosyl ceramide in the Golgi apparatus. Lactosylceramide 4-alpha-galactosyltransferase, encoded by A4galt.
- udp-n-acetyl-d-galactosamine + trihexosyl ceramide -> H+ + udp c9h11n2o12p2 + globoside in the Golgi apparatus. Beta-1,3-galactosyltransferase 3, encoded by B3galnt1.
- udpgalactose + globoside -> H+ + udp c9h11n2o12p2 + galactosylgloboside in the Golgi apparatus. Beta-1,3-galactosyltransferase 5, encoded by B3galt5.
- udp-n-acetyl-d-glucosamine + galactosylgloboside -> H+ + udp c9h11n2o12p2 + glcnac-gal globoside in the Golgi apparatus. UDP-GlcNAc:betaGal beta-1,3-N-acetylglucosaminyltransferase 3, Golgi apparatus, encoded by Gcnt3 or LOC100760161 or LOC100764057.
- udpgalactose + glcnac-gal globoside -> H+ + udp c9h11n2o12p2 + gal-glcnac-gal globoside in the Golgi apparatus. UDP-GlcNAc:betaGal beta-1,3-N-acetylglucosaminyltransferase 3, Golgi apparatus, encoded by B4galt1 or B4galt2 or B4galt3 or B4galt4.
- udp-n-acetyl-d-galactosamine + globoside -> H+ + udp c9h11n2o12p2 + alpha galnac globoside in the Golgi apparatus. globoside alpha-1,3-N-acetylgalactosaminyltransferase 1, encoded by Gbgt1.
- galactosyl glucosyl ceramide + cmp-n-acetylneuraminate -> H+ + cmp c9h12n3o8p + alpha-n-acetylneuraminosyl-(2->3)-beta-d-galactosyl-(1->4)-beta-d-glucosylceramide(1-); gm3 in the Golgi apparatus. Lactosylceramide alpha-2,3-sialyltransferase, Golgi apparatus, encoded by St3gal5.
- cmp-n-acetylneuraminate + alpha-n-acetylneuraminosyl-(2->3)-beta-d-galactosyl-(1->4)-beta-d-glucosylceramide(1-); gm3 -> H+ + cmp c9h12n3o8p + gd3 in the Golgi apparatus. Beta-galactoside alpha-2,3-sialyltransferase, encoded by St8sia1.
- acetyl-coa + gd3 -> CoA + 9-o-acetylated gd3 in the Golgi apparatus. Ganglioside O-acetylation, encoded by Slc33a1.
- cmp-n-acetylneuraminate + gd3 -> H+ + cmp c9h12n3o8p + gt3 in the Golgi apparatus. Beta-galactoside alpha-2,3-sialyltransferase, encoded by St8sia5.
- acetyl-coa + gt3 -> CoA + 9-o-acetylated gt3 in the Golgi apparatus. Ganglioside O-acetylation, encoded by Slc33a1.
- h2o + gd1b -> d-galactose + gd2 in the lysosome. Beta-Galactosidase, Lysosomal, encoded by Glb1.
- h2o + gd2 -> n-acetyl-d-galactosamine + gd3 in the lysosome. Hexosaminidase A, Lysosomal, encoded by (Hexa and LOC100756663) or LOC100756951 or LOC100766960.
- digalactosylceramide + 3'-phosphoadenosine 5'-phosphosulfate; (2r,3s,4r,5r)-5-(6-amino-9h-purin-9-yl)-4-hydroxy-2-({[(sulfonatooxy)phosphinato]oxy}methyl)oxolan-3-yl phosphate -> H+ + adenosine 3',5'-bismonophosphate + digalactosylceramidesulfate in the Golgi apparatus. Galactosylceramide sulfotransferase (EC 2.8.2.11), encoded by Gal3st1 or Gal3st2.
- acetyl-coa + gd3 -> CoA + 9-o-acetylated gd3 in the cytosol. Ganglioside O-acetylation, encoded by Slc33a1.
- acetyl-coa + gt3 -> CoA + 9-o-acetylated gt3 in the cytosol. Ganglioside O-acetylation, encoded by Slc33a1.
- h2o + d-glucosyl-n-acylsphingosine -> d-glucose + n-acylsphingosine in the cytosol. Glucosylceramidase, encoded by Gba1 or Gba2.
- atp c10h12n5o13p3 + n-acylsphingosine -> H+ + adp c10h12n5o10p2 + ceramide 1-phosphate(2-) in the cytosol. Ceramide kinase, encoded by Cerk.
- H+ + CoA + n-acylsphingosine -> sphingosine cytosol + rtotal2coa c in the cytosol. Sphingosine N-Acyltransferase, encoded by Cers4 or Cers5 or Cers2 or Cers3 or Cers6 or Cers1.
- sphinganine c18h40no2 + rtotal2coa c -> H+ + CoA + dihydroceramide in the cytosol. Sphingosine N-Acyltransferase, encoded by Cers4 or Cers5 or Cers2 or Cers3 or Cers6 or Cers1.
- H+ + o2 + NADPH + dihydroceramide -> h2o + NADP+ + phytoceramide in the cytosol. Sphingolipid C-4 Hydroxylase (Des2), encoded by Degs2.
- H+ + o2 + NADPH + dihydroceramide -> h2o + NADP+ + phytoceramide-pool in the cytosol. HMR_0715, encoded by Degs2.
- H+ + h2o + phytoceramide-pool -> r total 2 position + phytosphingosine in the cytosol. Phytoceramide Amidohydrolase, encoded by Acer3 or Asah1 or Acer1 or Acer2 or Asah2.
- H+ + h2o + dihydroceramide <-> sphinganine c18h40no2 + r total 2 position in the cytosol. Ceramidase, encoded by Acer3 or Asah1 or Acer1 or Acer2 or Asah2.
- atp c10h12n5o13p3 + sphinganine c18h40no2 -> H+ + adp c10h12n5o10p2 + sphinganine 1 phosphate c18h39no5p in the cytosol. sphingolipid long chain base kinase (sphinganine) (EC 2.7.1.91), encoded by Sphk2 or Sphk1.
- h2o + sphinganine 1 phosphate c18h39no5p -> phosphate + sphinganine c18h40no2 in the cytosol. 3-sn-phosphatidate phosphohydrolase Sphingolipid metabolism EC:3.1.3.4, encoded by Sgpp1 or Sgpp2.
- atp c10h12n5o13p3 + phytosphingosine -> H+ + adp c10h12n5o10p2 + phytosphingosine-1-phosphate in the cytosol. Sphingosine Kinase 1, encoded by Sphk1.
- atp c10h12n5o13p3 + sphingosine cytosol -> H+ + adp c10h12n5o10p2 + sphingosine 1-phosphate in the cytosol. sphingosine kinase 2 (EC 2.7.1.91), encoded by Sphk2 or Sphk1.
- sphingosine 1-phosphate -> ethanolamine phosphate c2h7no4p + hexadecenal in the cytosol. sphinganine-1-phosphate palmitaldehyde-lyase, encoded by Sgpl1.
- H+ + NADPH + hexadecenal -> NADP+ + hexadecanal c16h32o in the cytosol. hexadecanal:NADP+ delta2-oxidoreductase, no gene assigned.
- phosphatidylcholine + n-acylsphingosine -> Diacylglycerol + sphingomyelin betaine in the cytosol. Sphingomyelin synthase (cho), encoded by Sgms1 or Sgms2.
- h2o + sphingomyelin betaine -> H+ + n-acylsphingosine + choline phosphate c5h13no4p in the cytosol. Sphingomyelin Phosphodiesterase, encoded by Smpd3 or Smpd2 or Smpd4 or Smpd1 or Enpp7.
- h2o + digalactosylceramide -> d-galactose + d-galactosyl-n-acylsphingosine in the lysosome. galactosidase, alpha, encoded by Gla.
- H+ + udp c9h11n2o12p2 + alpha galnac globoside -> udp-n-acetyl-d-galactosamine + globoside in the lysosome. N-acetylgalactosaminidase, alpha-, encoded by Naga.
- h2o + alpha-n-acetylneuraminosyl-(2->3)-beta-d-galactosyl-(1->4)-beta-d-glucosylceramide(1-); gm3 -> n-acetylneuraminate + galactosyl glucosyl ceramide in the lysosome. Sialidase, Lysosomal (Neu1), encoded by Glb1 and Neu1 and Ctsa and Galns.
- h2o + galactosyl glucosyl ceramide -> d-galactose + d-glucosyl-n-acylsphingosine in the lysosome. Beta-galactosidase, encoded by (Galns and Glb1 and Ctsa) or (Glb1 and Ctsa).
- h2o + d-glucosyl-n-acylsphingosine -> d-glucose + n-acylsphingosine in the lysosome. Glucosylceramidase, encoded by Gba1.
- h2o + gt1b -> n-acetylneuraminate + gd1b in the cytosol. Sialidase, Cytosol (Neu2), encoded by Neu2.
- h2o + gd1b -> n-acetylneuraminate + ganglioside gm1 in the cytosol. Sialidase, Cytosol (Neu2), encoded by Neu2.
- h2o + ganglioside gm1 -> n-acetylneuraminate + gibberellin a1(1-) in the cytosol. Sialidase, Cytosol (Neu2), encoded by Neu2.
- h2o + n-acetylneuraminosyl-d-galactosyl-n-acetyl-d-galactosaminyl-(n-acetylneuraminosyl)-d-galactosyl-d-glucosylceramide dianion -> ganglioside gm1 + n-acetylneuraminate in the extracellular space. Sialidase, Plasma Membrane (Neu3), encoded by Neu3.
- h2o + gd2 -> n-acetyl-beta-d-galactosaminyl-(1->4)-[alpha-n-acetylneuraminosyl-(2->3)]-beta-d-galactosyl-beta-d-glucosyl-(1<->1)-ceramide anion + n-acetylneuraminate in the extracellular space. Sialidase, Plasma Membrane (Neu3), encoded by Neu3.
- h2o + n-acetyl-beta-d-galactosaminyl-(1->4)-[alpha-n-acetylneuraminosyl-(2->3)]-beta-d-galactosyl-beta-d-glucosyl-(1<->1)-ceramide anion -> n-acetyl-d-galactosamine + alpha-n-acetylneuraminosyl-(2->3)-beta-d-galactosyl-(1->4)-beta-d-glucosylceramide(1-); gm3 in the extracellular space. Hexosaminidase A, Plasma Membrane, encoded by (Hexa and LOC100756663) or LOC100756951 or (LOC100766960 and Gm2a).
- h2o + alpha-n-acetylneuraminosyl-(2->3)-beta-d-galactosyl-(1->4)-beta-d-glucosylceramide(1-); gm3 -> galactosyl glucosyl ceramide + n-acetylneuraminate in the extracellular space. Sialidase, Plasma Membrane (Neu3), encoded by Neu3.
- h2o + galactosyl glucosyl ceramide -> d-galactose + d-glucosyl-n-acylsphingosine in the extracellular space. Beta-Galactosidase, Plasma Membrane, encoded by Glb1.
- h2o + n-acetylneuraminosyl-d-galactosyl-n-acetyl-d-galactosaminyl-(n-acetylneuraminosyl)-d-galactosyl-d-glucosylceramide dianion -> n-acetylneuraminate + ganglioside gm1 in the nucleus. Sialidase, Nucleus (Neu3 Or Neu1), encoded by Neu3 or Neu1.
- h2o + gm1b -> n-acetylneuraminate + gibberellin a1(1-) in the extracellular space. Sialidase, Plasma Membrane (Neu3), encoded by Neu3.
- h2o + sphinganine 1 phosphate c18h39no5p -> phosphate + sphinganine c18h40no2 in the endoplasmic reticulum. sphingoid base-phosphate phosphatase (sphinganine 1-phosphatase), endoplasmic reticulum (EC 3.1.3, 3.1.3.-, 3.1.3.4), encoded by Sgpp1 or Sgpp2.
- h2o + sphingosine 1-phosphate -> phosphate + sphingosine cytosol in the endoplasmic reticulum. sphingoid base-phosphate phosphatase (sphinganine 1-phosphatase), endoplasmic reticulum (EC 3.1.3.4), encoded by Sgpp1 or Sgpp2.
- H+ + l-serine + palmitoyl-coa (n-c16:0coa) -> co2 + CoA + 3 dehydrosphinganine c18h38no2 in the cytosol. serine C-palmitoyltransferase (EC 2.3.1.50), encoded by (Sptlc1 and Sptlc2) or (Sptlc1 and Sptlc3).
- H+ + NADPH + 3 dehydrosphinganine c18h38no2 -> NADP+ + sphinganine c18h40no2 in the cytosol. 3-Dehydrosphinganine reductase (EC 1.1.1.102), encoded by Kdsr.
- h2o + sphingosine 1-phosphate -> H+ + hexadecanoate (n-c16:0) + ethanolamine phosphate c2h7no4p in the endoplasmic reticulum. Sphingosine-1-phosphate lyase, encoded by Sgpl1.
- h2o + sphingomyelin betaine -> H+ + choline phosphate c5h13no4p + n-acylsphingosine in the lysosome. sphingomyelin phosphodiesterase 3, neutral membrane (neutral sphingomyelinase II), encoded by Smpd1.
- n-acylsphingosine + phosphatidylcholine -> sphingomyelin betaine + Diacylglycerol in the Golgi apparatus. Sphingomyelin Synthase 1 Or Sphingomyelin Synthase 2, encoded by Sgms2 or Sgms1.
- udpglucose + n-acylsphingosine -> H+ + udp c9h11n2o12p2 + d-glucosyl-n-acylsphingosine in the endoplasmic reticulum. Ceramide glucosyltransferase, encoded by Ugcg.
- d-glucosyl-n-acylsphingosine + udpgalactose -> H+ + udp c9h11n2o12p2 + galactosyl glucosyl ceramide in the endoplasmic reticulum. HMR 0765, encoded by Glt8d1 or B4galt7 or Pigv or Pigb or Pomgnt1 or B4galt1 or Uggt2 or Galntl5 or Galnt7 or B4galt2 or A4gnt or B4galt6 or Glt8d2 or B4galt4 or LOC100760777 or Stt3a or Uggt1 or B4galnt3 or Pigm or Ogt or Gbgt1 or B3gnt7 or B4galt5 or B4galt3 or B3galt2 or B3galnt2 or Poglut1 or Stt3b or B4galnt2 or Mgat5b or B3gnt2 or B3galt1 or Fut9 or Fut10 or B3gntl1 or B3gnt4 or B3gnt5 or B3gnt8 or B3gnt3 or Fut7 or B3galt5 or B3glct or Fut4 or Fut11 or B3gnt6 or LOC100761532 or Mgat4d or B3gnt9 or Alg1.

Genes: Sgpl1, Kdsr, A4galt, Acer1, Acer3, Acer2, Arsa, Asah1, B3galnt1, B3galt5, Gcnt3, LOC100760161, LOC100764057, B4galt1, B4galt2, B4galt3, B4galt4, B3gnt3, Glb1, Cerk, Degs2, Gal3st1, Gal3st2, Galc, Slc33a1, Gba1, Gba2, Gbgt1, Gla, Galns, Ctsa, Hexa, LOC100756663, LOC100756951, LOC100766960, Gm2a, Asah2, Cers4, Cers5, Cers2, Cers3, Cers6, Cers1, Glt8d1, B4galt7, Pigv, Pigb, Pomgnt1, Uggt2, Galntl5, Galnt7, A4gnt, B4galt6, Glt8d2, LOC100760777, Stt3a, Uggt1, B4galnt3, Pigm, Ogt, B3gnt7, B4galt5, B3galt2, B3galnt2, Poglut1, Stt3b, B4galnt2, Mgat5b, B3gnt2, B3galt1, Fut9, Fut10, B3gntl1, B3gnt4, B3gnt5, B3gnt8, Fut7, B3glct, Fut4, Fut11, B3gnt6, LOC100761532, Mgat4d, B3gnt9, Alg1, Naga, Neu1, Neu2, Neu3, Sgpp1, Sgpp2, Sptlc1, Sptlc2, Sptlc3, St3gal5, Sphk2, Sphk1, Smpd1, Smpd3, Smpd2, Smpd4, Enpp7, Sgms1, Sgms2, St8sia1, St8sia5, Ugcg